1-acyl-sn-glycerol-3-phosphate acyltransferase gamma (gene AGPAT3, UniProt Q9NRZ7, HMDBP01577, locus 21q22.3); also called 1-AGP acyltransferase 3, 1-AGPAT 3, 1-acylglycerol-3-phosphate O-acyltransferase 3, LPAAT-gamma, Lysophosphatidic acid acyltransferase gamma (part 5 of 11)

Organism: Homo sapiens

Associated metabolites
PA(20:4(5E,8Z,12Z,14Z)-OH(11R)/18:2(9Z,11Z)); PA(20:4(5E,8Z,12Z,14Z)-OH(11R)/18:2(9Z,12Z)); PA(20:4(5E,8Z,12Z,14Z)-OH(11R)/18:3(6Z,9Z,12Z)); PA(20:4(5E,8Z,12Z,14Z)-OH(11R)/18:3(9Z,12Z,15Z)); PA(20:4(5E,8Z,12Z,14Z)-OH(11R)/18:4(6Z,9Z,12Z,15Z)); PA(20:4(5E,8Z,12Z,14Z)-OH(11R)/19:0); PA(20:4(5E,8Z,12Z,14Z)-OH(11R)/19:2(10Z,13Z)); PA(20:4(5E,8Z,12Z,14Z)-OH(11R)/20:0); PA(20:4(5E,8Z,12Z,14Z)-OH(11R)/20:1(11Z)); PA(20:4(5E,8Z,12Z,14Z)-OH(11R)/20:2(11Z,14Z)); PA(20:4(5E,8Z,12Z,14Z)-OH(11R)/20:3(5Z,8Z,11Z)); PA(20:4(5E,8Z,12Z,14Z)-OH(11R)/20:3(8Z,11Z,14Z)); PA(20:4(5E,8Z,12Z,14Z)-OH(11R)/20:4(5Z,8Z,11Z,14Z)); PA(20:4(5E,8Z,12Z,14Z)-OH(11R)/20:4(8Z,11Z,14Z,17Z)); PA(20:4(5E,8Z,12Z,14Z)-OH(11R)/20:5(5Z,8Z,11Z,14Z,17Z)); PA(20:4(5E,8Z,12Z,14Z)-OH(11R)/21:0); PA(20:4(5E,8Z,12Z,14Z)-OH(11R)/22:0); PA(20:4(5E,8Z,12Z,14Z)-OH(11R)/22:1(13Z)); PA(20:4(5E,8Z,12Z,14Z)-OH(11R)/22:2(13Z,16Z)); PA(20:4(5E,8Z,12Z,14Z)-OH(11R)/22:4(7Z,10Z,13Z,16Z)); PA(20:4(5E,8Z,12Z,14Z)-OH(11R)/22:5(4Z,7Z,10Z,13Z,16Z)); PA(20:4(5E,8Z,12Z,14Z)-OH(11R)/22:5(7Z,10Z,13Z,16Z,19Z)); PA(20:4(5E,8Z,12Z,14Z)-OH(11R)/22:6(4Z,7Z,10Z,13Z,16Z,19Z)); PA(20:4(5E,8Z,12Z,14Z)-OH(11R)/24:0); PA(20:4(5E,8Z,12Z,14Z)-OH(11R)/24:1(15Z)); PA(20:4(5E,8Z,12Z,14Z)-OH(11R)/2:0); PA(20:4(5E,8Z,12Z,14Z)-OH(11R)/8:0); PA(20:4(5E,8Z,12Z,14Z)-OH(11R)/a-13:0); PA(20:4(5E,8Z,12Z,14Z)-OH(11R)/a-15:0); PA(20:4(5E,8Z,12Z,14Z)-OH(11R)/a-17:0); PA(20:4(5E,8Z,12Z,14Z)-OH(11R)/a-21:0); PA(20:4(5E,8Z,12Z,14Z)-OH(11R)/a-25:0); PA(20:4(5E,8Z,12Z,14Z)-OH(11R)/i-12:0); PA(20:4(5E,8Z,12Z,14Z)-OH(11R)/i-13:0); PA(20:4(5E,8Z,12Z,14Z)-OH(11R)/i-14:0); PA(20:4(5E,8Z,12Z,14Z)-OH(11R)/i-15:0); PA(20:4(5E,8Z,12Z,14Z)-OH(11R)/i-16:0); PA(20:4(5E,8Z,12Z,14Z)-OH(11R)/i-17:0); PA(20:4(5E,8Z,12Z,14Z)-OH(11R)/i-18:0); PA(20:4(5E,8Z,12Z,14Z)-OH(11R)/i-19:0); PA(20:4(5E,8Z,12Z,14Z)-OH(11R)/i-20:0); PA(20:4(5E,8Z,12Z,14Z)-OH(11R)/i-21:0); PA(20:4(5E,8Z,12Z,14Z)-OH(11R)/i-22:0); PA(20:4(5E,8Z,12Z,14Z)-OH(11R)/i-24:0); PA(20:4(5E,8Z,12Z,14Z)-OH(11R)/P-16:0); PA(20:4(5Z,7E,11Z,14Z)-OH(9)/10:0); PA(20:4(5Z,7E,11Z,14Z)-OH(9)/12:0); PA(20:4(5Z,7E,11Z,14Z)-OH(9)/13:0); PA(20:4(5Z,7E,11Z,14Z)-OH(9)/14:0); PA(20:4(5Z,7E,11Z,14Z)-OH(9)/14:1(9Z)); PA(20:4(5Z,7E,11Z,14Z)-OH(9)/15:0); PA(20:4(5Z,7E,11Z,14Z)-OH(9)/16:0); PA(20:4(5Z,7E,11Z,14Z)-OH(9)/16:1(9Z)); PA(20:4(5Z,7E,11Z,14Z)-OH(9)/17:0); PA(20:4(5Z,7E,11Z,14Z)-OH(9)/18:0); PA(20:4(5Z,7E,11Z,14Z)-OH(9)/18:1(11Z)); PA(20:4(5Z,7E,11Z,14Z)-OH(9)/18:1(9Z)); PA(20:4(5Z,7E,11Z,14Z)-OH(9)/18:2(9Z,11Z)); PA(20:4(5Z,7E,11Z,14Z)-OH(9)/18:2(9Z,12Z)); PA(20:4(5Z,7E,11Z,14Z)-OH(9)/18:3(6Z,9Z,12Z)); PA(20:4(5Z,7E,11Z,14Z)-OH(9)/18:3(9Z,12Z,15Z)); PA(20:4(5Z,7E,11Z,14Z)-OH(9)/18:4(6Z,9Z,12Z,15Z)); PA(20:4(5Z,7E,11Z,14Z)-OH(9)/19:0); PA(20:4(5Z,7E,11Z,14Z)-OH(9)/19:2(10Z,13Z)); PA(20:4(5Z,7E,11Z,14Z)-OH(9)/20:0); PA(20:4(5Z,7E,11Z,14Z)-OH(9)/20:1(11Z)); PA(20:4(5Z,7E,11Z,14Z)-OH(9)/20:2(11Z,14Z)); PA(20:4(5Z,7E,11Z,14Z)-OH(9)/20:3(5Z,8Z,11Z)); PA(20:4(5Z,7E,11Z,14Z)-OH(9)/20:3(8Z,11Z,14Z)); PA(20:4(5Z,7E,11Z,14Z)-OH(9)/20:4(5Z,8Z,11Z,14Z)); PA(20:4(5Z,7E,11Z,14Z)-OH(9)/20:4(8Z,11Z,14Z,17Z)); PA(20:4(5Z,7E,11Z,14Z)-OH(9)/20:5(5Z,8Z,11Z,14Z,17Z)); PA(20:4(5Z,7E,11Z,14Z)-OH(9)/21:0); PA(20:4(5Z,7E,11Z,14Z)-OH(9)/22:0); PA(20:4(5Z,7E,11Z,14Z)-OH(9)/22:1(13Z)); PA(20:4(5Z,7E,11Z,14Z)-OH(9)/22:2(13Z,16Z)); PA(20:4(5Z,7E,11Z,14Z)-OH(9)/22:4(7Z,10Z,13Z,16Z)); PA(20:4(5Z,7E,11Z,14Z)-OH(9)/22:5(4Z,7Z,10Z,13Z,16Z)); PA(20:4(5Z,7E,11Z,14Z)-OH(9)/22:5(7Z,10Z,13Z,16Z,19Z)); PA(20:4(5Z,7E,11Z,14Z)-OH(9)/22:6(4Z,7Z,10Z,13Z,16Z,19Z)); PA(20:4(5Z,7E,11Z,14Z)-OH(9)/24:0); PA(20:4(5Z,7E,11Z,14Z)-OH(9)/24:1(15Z)); PA(20:4(5Z,7E,11Z,14Z)-OH(9)/2:0); PA(20:4(5Z,7E,11Z,14Z)-OH(9)/8:0); PA(20:4(5Z,7E,11Z,14Z)-OH(9)/a-13:0); PA(20:4(5Z,7E,11Z,14Z)-OH(9)/a-15:0); PA(20:4(5Z,7E,11Z,14Z)-OH(9)/a-17:0); PA(20:4(5Z,7E,11Z,14Z)-OH(9)/a-21:0); PA(20:4(5Z,7E,11Z,14Z)-OH(9)/a-25:0); PA(20:4(5Z,7E,11Z,14Z)-OH(9)/i-12:0); PA(20:4(5Z,7E,11Z,14Z)-OH(9)/i-13:0); PA(20:4(5Z,7E,11Z,14Z)-OH(9)/i-14:0); PA(20:4(5Z,7E,11Z,14Z)-OH(9)/i-15:0); PA(20:4(5Z,7E,11Z,14Z)-OH(9)/i-16:0); PA(20:4(5Z,7E,11Z,14Z)-OH(9)/i-17:0); PA(20:4(5Z,7E,11Z,14Z)-OH(9)/i-18:0); PA(20:4(5Z,7E,11Z,14Z)-OH(9)/i-19:0); PA(20:4(5Z,7E,11Z,14Z)-OH(9)/i-20:0); PA(20:4(5Z,7E,11Z,14Z)-OH(9)/i-21:0); PA(20:4(5Z,7E,11Z,14Z)-OH(9)/i-22:0); PA(20:4(5Z,7E,11Z,14Z)-OH(9)/i-24:0); PA(20:4(5Z,7E,11Z,14Z)-OH(9)/P-16:0); PA(20:4(5Z,8Z,10E,14Z)-OH(12S)/10:0); PA(20:4(5Z,8Z,10E,14Z)-OH(12S)/12:0); PA(20:4(5Z,8Z,10E,14Z)-OH(12S)/13:0); PA(20:4(5Z,8Z,10E,14Z)-OH(12S)/14:0); PA(20:4(5Z,8Z,10E,14Z)-OH(12S)/14:1(9Z)); PA(20:4(5Z,8Z,10E,14Z)-OH(12S)/15:0); PA(20:4(5Z,8Z,10E,14Z)-OH(12S)/16:0); PA(20:4(5Z,8Z,10E,14Z)-OH(12S)/16:1(9Z)); PA(20:4(5Z,8Z,10E,14Z)-OH(12S)/17:0); PA(20:4(5Z,8Z,10E,14Z)-OH(12S)/18:0); PA(20:4(5Z,8Z,10E,14Z)-OH(12S)/18:1(11Z)); PA(20:4(5Z,8Z,10E,14Z)-OH(12S)/18:1(9Z)); PA(20:4(5Z,8Z,10E,14Z)-OH(12S)/18:2(9Z,11Z)); PA(20:4(5Z,8Z,10E,14Z)-OH(12S)/18:2(9Z,12Z)); PA(20:4(5Z,8Z,10E,14Z)-OH(12S)/18:3(6Z,9Z,12Z)); PA(20:4(5Z,8Z,10E,14Z)-OH(12S)/18:3(9Z,12Z,15Z)); PA(20:4(5Z,8Z,10E,14Z)-OH(12S)/18:4(6Z,9Z,12Z,15Z)); PA(20:4(5Z,8Z,10E,14Z)-OH(12S)/19:0); PA(20:4(5Z,8Z,10E,14Z)-OH(12S)/19:2(10Z,13Z)); PA(20:4(5Z,8Z,10E,14Z)-OH(12S)/20:0); PA(20:4(5Z,8Z,10E,14Z)-OH(12S)/20:1(11Z)); PA(20:4(5Z,8Z,10E,14Z)-OH(12S)/20:2(11Z,14Z)); PA(20:4(5Z,8Z,10E,14Z)-OH(12S)/20:3(5Z,8Z,11Z)); PA(20:4(5Z,8Z,10E,14Z)-OH(12S)/20:3(8Z,11Z,14Z)); PA(20:4(5Z,8Z,10E,14Z)-OH(12S)/20:4(5Z,8Z,11Z,14Z)); PA(20:4(5Z,8Z,10E,14Z)-OH(12S)/20:4(8Z,11Z,14Z,17Z)); PA(20:4(5Z,8Z,10E,14Z)-OH(12S)/20:5(5Z,8Z,11Z,14Z,17Z)); PA(20:4(5Z,8Z,10E,14Z)-OH(12S)/21:0); PA(20:4(5Z,8Z,10E,14Z)-OH(12S)/22:0); PA(20:4(5Z,8Z,10E,14Z)-OH(12S)/22:1(13Z)); PA(20:4(5Z,8Z,10E,14Z)-OH(12S)/22:2(13Z,16Z)); PA(20:4(5Z,8Z,10E,14Z)-OH(12S)/22:4(7Z,10Z,13Z,16Z)); PA(20:4(5Z,8Z,10E,14Z)-OH(12S)/22:5(4Z,7Z,10Z,13Z,16Z)); PA(20:4(5Z,8Z,10E,14Z)-OH(12S)/22:5(7Z,10Z,13Z,16Z,19Z)); PA(20:4(5Z,8Z,10E,14Z)-OH(12S)/22:6(4Z,7Z,10Z,13Z,16Z,19Z)); PA(20:4(5Z,8Z,10E,14Z)-OH(12S)/24:0); PA(20:4(5Z,8Z,10E,14Z)-OH(12S)/24:1(15Z)); PA(20:4(5Z,8Z,10E,14Z)-OH(12S)/2:0); PA(20:4(5Z,8Z,10E,14Z)-OH(12S)/8:0); PA(20:4(5Z,8Z,10E,14Z)-OH(12S)/a-13:0); PA(20:4(5Z,8Z,10E,14Z)-OH(12S)/a-15:0); PA(20:4(5Z,8Z,10E,14Z)-OH(12S)/a-17:0); PA(20:4(5Z,8Z,10E,14Z)-OH(12S)/a-21:0); PA(20:4(5Z,8Z,10E,14Z)-OH(12S)/a-25:0); PA(20:4(5Z,8Z,10E,14Z)-OH(12S)/i-12:0); PA(20:4(5Z,8Z,10E,14Z)-OH(12S)/i-13:0); PA(20:4(5Z,8Z,10E,14Z)-OH(12S)/i-14:0); PA(20:4(5Z,8Z,10E,14Z)-OH(12S)/i-15:0); PA(20:4(5Z,8Z,10E,14Z)-OH(12S)/i-16:0); PA(20:4(5Z,8Z,10E,14Z)-OH(12S)/i-17:0); PA(20:4(5Z,8Z,10E,14Z)-OH(12S)/i-18:0); PA(20:4(5Z,8Z,10E,14Z)-OH(12S)/i-19:0); PA(20:4(5Z,8Z,10E,14Z)-OH(12S)/i-20:0); PA(20:4(5Z,8Z,10E,14Z)-OH(12S)/i-21:0); PA(20:4(5Z,8Z,10E,14Z)-OH(12S)/i-22:0); PA(20:4(5Z,8Z,10E,14Z)-OH(12S)/i-24:0); PA(20:4(5Z,8Z,10E,14Z)-OH(12S)/P-16:0); PA(20:4(5Z,8Z,11Z,13E)+=O(15)/10:0); PA(20:4(5Z,8Z,11Z,13E)+=O(15)/12:0); PA(20:4(5Z,8Z,11Z,13E)+=O(15)/13:0); PA(20:4(5Z,8Z,11Z,13E)+=O(15)/14:0); PA(20:4(5Z,8Z,11Z,13E)+=O(15)/14:1(9Z)); PA(20:4(5Z,8Z,11Z,13E)+=O(15)/15:0); PA(20:4(5Z,8Z,11Z,13E)+=O(15)/16:0); PA(20:4(5Z,8Z,11Z,13E)+=O(15)/16:1(9Z)); PA(20:4(5Z,8Z,11Z,13E)+=O(15)/17:0); PA(20:4(5Z,8Z,11Z,13E)+=O(15)/18:0); PA(20:4(5Z,8Z,11Z,13E)+=O(15)/18:1(11Z)); PA(20:4(5Z,8Z,11Z,13E)+=O(15)/18:1(9Z)); PA(20:4(5Z,8Z,11Z,13E)+=O(15)/18:2(9Z,11Z)); PA(20:4(5Z,8Z,11Z,13E)+=O(15)/18:2(9Z,12Z)); PA(20:4(5Z,8Z,11Z,13E)+=O(15)/18:3(6Z,9Z,12Z)); PA(20:4(5Z,8Z,11Z,13E)+=O(15)/18:3(9Z,12Z,15Z)); PA(20:4(5Z,8Z,11Z,13E)+=O(15)/18:4(6Z,9Z,12Z,15Z)); PA(20:4(5Z,8Z,11Z,13E)+=O(15)/19:0); PA(20:4(5Z,8Z,11Z,13E)+=O(15)/19:2(10Z,13Z)); PA(20:4(5Z,8Z,11Z,13E)+=O(15)/20:0); PA(20:4(5Z,8Z,11Z,13E)+=O(15)/20:1(11Z)); PA(20:4(5Z,8Z,11Z,13E)+=O(15)/20:2(11Z,14Z)); PA(20:4(5Z,8Z,11Z,13E)+=O(15)/20:3(5Z,8Z,11Z)); PA(20:4(5Z,8Z,11Z,13E)+=O(15)/20:3(8Z,11Z,14Z)); PA(20:4(5Z,8Z,11Z,13E)+=O(15)/20:4(5Z,8Z,11Z,14Z)); PA(20:4(5Z,8Z,11Z,13E)+=O(15)/20:4(8Z,11Z,14Z,17Z)); PA(20:4(5Z,8Z,11Z,13E)+=O(15)/20:5(5Z,8Z,11Z,14Z,17Z)); PA(20:4(5Z,8Z,11Z,13E)+=O(15)/21:0); PA(20:4(5Z,8Z,11Z,13E)+=O(15)/22:0); PA(20:4(5Z,8Z,11Z,13E)+=O(15)/22:1(13Z)); PA(20:4(5Z,8Z,11Z,13E)+=O(15)/22:2(13Z,16Z)); PA(20:4(5Z,8Z,11Z,13E)+=O(15)/22:4(7Z,10Z,13Z,16Z)); PA(20:4(5Z,8Z,11Z,13E)+=O(15)/22:5(4Z,7Z,10Z,13Z,16Z)); PA(20:4(5Z,8Z,11Z,13E)+=O(15)/22:5(7Z,10Z,13Z,16Z,19Z)); PA(20:4(5Z,8Z,11Z,13E)+=O(15)/22:6(4Z,7Z,10Z,13Z,16Z,19Z)); PA(20:4(5Z,8Z,11Z,13E)+=O(15)/24:0); PA(20:4(5Z,8Z,11Z,13E)+=O(15)/24:1(15Z)); PA(20:4(5Z,8Z,11Z,13E)+=O(15)/2:0); PA(20:4(5Z,8Z,11Z,13E)+=O(15)/8:0); PA(20:4(5Z,8Z,11Z,13E)+=O(15)/a-13:0); PA(20:4(5Z,8Z,11Z,13E)+=O(15)/a-15:0); PA(20:4(5Z,8Z,11Z,13E)+=O(15)/a-17:0); PA(20:4(5Z,8Z,11Z,13E)+=O(15)/a-21:0); PA(20:4(5Z,8Z,11Z,13E)+=O(15)/a-25:0); PA(20:4(5Z,8Z,11Z,13E)+=O(15)/i-12:0); PA(20:4(5Z,8Z,11Z,13E)+=O(15)/i-13:0); PA(20:4(5Z,8Z,11Z,13E)+=O(15)/i-14:0); PA(20:4(5Z,8Z,11Z,13E)+=O(15)/i-15:0); PA(20:4(5Z,8Z,11Z,13E)+=O(15)/i-16:0); PA(20:4(5Z,8Z,11Z,13E)+=O(15)/i-17:0); PA(20:4(5Z,8Z,11Z,13E)+=O(15)/i-18:0); PA(20:4(5Z,8Z,11Z,13E)+=O(15)/i-19:0); PA(20:4(5Z,8Z,11Z,13E)+=O(15)/i-20:0); PA(20:4(5Z,8Z,11Z,13E)+=O(15)/i-21:0); PA(20:4(5Z,8Z,11Z,13E)+=O(15)/i-22:0); PA(20:4(5Z,8Z,11Z,13E)+=O(15)/i-24:0); PA(20:4(5Z,8Z,11Z,13E)+=O(15)/P-16:0); PA(20:4(5Z,8Z,11Z,13E)-OH(15S)/10:0); PA(20:4(5Z,8Z,11Z,13E)-OH(15S)/12:0); PA(20:4(5Z,8Z,11Z,13E)-OH(15S)/13:0); PA(20:4(5Z,8Z,11Z,13E)-OH(15S)/14:0); PA(20:4(5Z,8Z,11Z,13E)-OH(15S)/14:1(9Z)); PA(20:4(5Z,8Z,11Z,13E)-OH(15S)/15:0); PA(20:4(5Z,8Z,11Z,13E)-OH(15S)/16:0); PA(20:4(5Z,8Z,11Z,13E)-OH(15S)/16:1(9Z)); PA(20:4(5Z,8Z,11Z,13E)-OH(15S)/17:0); PA(20:4(5Z,8Z,11Z,13E)-OH(15S)/18:0); PA(20:4(5Z,8Z,11Z,13E)-OH(15S)/18:1(11Z)); PA(20:4(5Z,8Z,11Z,13E)-OH(15S)/18:1(9Z)); PA(20:4(5Z,8Z,11Z,13E)-OH(15S)/18:2(9Z,11Z)); PA(20:4(5Z,8Z,11Z,13E)-OH(15S)/18:2(9Z,12Z)); PA(20:4(5Z,8Z,11Z,13E)-OH(15S)/18:3(6Z,9Z,12Z)); PA(20:4(5Z,8Z,11Z,13E)-OH(15S)/18:3(9Z,12Z,15Z)); PA(20:4(5Z,8Z,11Z,13E)-OH(15S)/18:4(6Z,9Z,12Z,15Z)); PA(20:4(5Z,8Z,11Z,13E)-OH(15S)/19:0); PA(20:4(5Z,8Z,11Z,13E)-OH(15S)/19:2(10Z,13Z)); PA(20:4(5Z,8Z,11Z,13E)-OH(15S)/20:0); PA(20:4(5Z,8Z,11Z,13E)-OH(15S)/20:1(11Z)); PA(20:4(5Z,8Z,11Z,13E)-OH(15S)/20:2(11Z,14Z)); PA(20:4(5Z,8Z,11Z,13E)-OH(15S)/20:3(5Z,8Z,11Z)); PA(20:4(5Z,8Z,11Z,13E)-OH(15S)/20:3(8Z,11Z,14Z)); PA(20:4(5Z,8Z,11Z,13E)-OH(15S)/20:4(5Z,8Z,11Z,14Z)); PA(20:4(5Z,8Z,11Z,13E)-OH(15S)/20:4(8Z,11Z,14Z,17Z)); PA(20:4(5Z,8Z,11Z,13E)-OH(15S)/20:5(5Z,8Z,11Z,14Z,17Z)); PA(20:4(5Z,8Z,11Z,13E)-OH(15S)/21:0); PA(20:4(5Z,8Z,11Z,13E)-OH(15S)/22:0); PA(20:4(5Z,8Z,11Z,13E)-OH(15S)/22:1(13Z)); PA(20:4(5Z,8Z,11Z,13E)-OH(15S)/22:2(13Z,16Z)); PA(20:4(5Z,8Z,11Z,13E)-OH(15S)/22:4(7Z,10Z,13Z,16Z)); PA(20:4(5Z,8Z,11Z,13E)-OH(15S)/22:5(4Z,7Z,10Z,13Z,16Z)); PA(20:4(5Z,8Z,11Z,13E)-OH(15S)/22:5(7Z,10Z,13Z,16Z,19Z)); PA(20:4(5Z,8Z,11Z,13E)-OH(15S)/22:6(4Z,7Z,10Z,13Z,16Z,19Z)); PA(20:4(5Z,8Z,11Z,13E)-OH(15S)/24:0); PA(20:4(5Z,8Z,11Z,13E)-OH(15S)/24:1(15Z)); PA(20:4(5Z,8Z,11Z,13E)-OH(15S)/2:0); PA(20:4(5Z,8Z,11Z,13E)-OH(15S)/8:0); PA(20:4(5Z,8Z,11Z,13E)-OH(15S)/a-13:0); PA(20:4(5Z,8Z,11Z,13E)-OH(15S)/a-15:0); PA(20:4(5Z,8Z,11Z,13E)-OH(15S)/a-17:0); PA(20:4(5Z,8Z,11Z,13E)-OH(15S)/a-21:0); PA(20:4(5Z,8Z,11Z,13E)-OH(15S)/a-25:0); PA(20:4(5Z,8Z,11Z,13E)-OH(15S)/i-12:0); PA(20:4(5Z,8Z,11Z,13E)-OH(15S)/i-13:0); PA(20:4(5Z,8Z,11Z,13E)-OH(15S)/i-14:0); PA(20:4(5Z,8Z,11Z,13E)-OH(15S)/i-15:0); PA(20:4(5Z,8Z,11Z,13E)-OH(15S)/i-16:0); PA(20:4(5Z,8Z,11Z,13E)-OH(15S)/i-17:0); PA(20:4(5Z,8Z,11Z,13E)-OH(15S)/i-18:0); PA(20:4(5Z,8Z,11Z,13E)-OH(15S)/i-19:0); PA(20:4(5Z,8Z,11Z,13E)-OH(15S)/i-20:0); PA(20:4(5Z,8Z,11Z,13E)-OH(15S)/i-21:0); PA(20:4(5Z,8Z,11Z,13E)-OH(15S)/i-22:0); PA(20:4(5Z,8Z,11Z,13E)-OH(15S)/i-24:0); PA(20:4(5Z,8Z,11Z,13E)-OH(15S)/P-16:0); PA(20:4(5Z,8Z,11Z,14Z)-OH(16R)/10:0); PA(20:4(5Z,8Z,11Z,14Z)-OH(16R)/12:0); PA(20:4(5Z,8Z,11Z,14Z)-OH(16R)/13:0); PA(20:4(5Z,8Z,11Z,14Z)-OH(16R)/14:0); PA(20:4(5Z,8Z,11Z,14Z)-OH(16R)/14:1(9Z)); PA(20:4(5Z,8Z,11Z,14Z)-OH(16R)/15:0); PA(20:4(5Z,8Z,11Z,14Z)-OH(16R)/16:0); PA(20:4(5Z,8Z,11Z,14Z)-OH(16R)/16:1(9Z)); PA(20:4(5Z,8Z,11Z,14Z)-OH(16R)/17:0); PA(20:4(5Z,8Z,11Z,14Z)-OH(16R)/18:0); PA(20:4(5Z,8Z,11Z,14Z)-OH(16R)/18:1(11Z)); PA(20:4(5Z,8Z,11Z,14Z)-OH(16R)/18:1(9Z)); PA(20:4(5Z,8Z,11Z,14Z)-OH(16R)/18:2(9Z,11Z)); PA(20:4(5Z,8Z,11Z,14Z)-OH(16R)/18:2(9Z,12Z)); PA(20:4(5Z,8Z,11Z,14Z)-OH(16R)/18:3(6Z,9Z,12Z)); PA(20:4(5Z,8Z,11Z,14Z)-OH(16R)/18:3(9Z,12Z,15Z)); PA(20:4(5Z,8Z,11Z,14Z)-OH(16R)/18:4(6Z,9Z,12Z,15Z)); PA(20:4(5Z,8Z,11Z,14Z)-OH(16R)/19:0); PA(20:4(5Z,8Z,11Z,14Z)-OH(16R)/19:2(10Z,13Z)); PA(20:4(5Z,8Z,11Z,14Z)-OH(16R)/20:0); PA(20:4(5Z,8Z,11Z,14Z)-OH(16R)/20:1(11Z)); PA(20:4(5Z,8Z,11Z,14Z)-OH(16R)/20:2(11Z,14Z)); PA(20:4(5Z,8Z,11Z,14Z)-OH(16R)/20:3(5Z,8Z,11Z)); PA(20:4(5Z,8Z,11Z,14Z)-OH(16R)/20:3(8Z,11Z,14Z)); PA(20:4(5Z,8Z,11Z,14Z)-OH(16R)/20:4(5Z,8Z,11Z,14Z)); PA(20:4(5Z,8Z,11Z,14Z)-OH(16R)/20:4(8Z,11Z,14Z,17Z)); PA(20:4(5Z,8Z,11Z,14Z)-OH(16R)/20:5(5Z,8Z,11Z,14Z,17Z)); PA(20:4(5Z,8Z,11Z,14Z)-OH(16R)/21:0); PA(20:4(5Z,8Z,11Z,14Z)-OH(16R)/22:0); PA(20:4(5Z,8Z,11Z,14Z)-OH(16R)/22:1(13Z)); PA(20:4(5Z,8Z,11Z,14Z)-OH(16R)/22:2(13Z,16Z)); PA(20:4(5Z,8Z,11Z,14Z)-OH(16R)/22:4(7Z,10Z,13Z,16Z)); PA(20:4(5Z,8Z,11Z,14Z)-OH(16R)/22:5(4Z,7Z,10Z,13Z,16Z)); PA(20:4(5Z,8Z,11Z,14Z)-OH(16R)/22:5(7Z,10Z,13Z,16Z,19Z)); PA(20:4(5Z,8Z,11Z,14Z)-OH(16R)/22:6(4Z,7Z,10Z,13Z,16Z,19Z)); PA(20:4(5Z,8Z,11Z,14Z)-OH(16R)/24:0); PA(20:4(5Z,8Z,11Z,14Z)-OH(16R)/24:1(15Z)); PA(20:4(5Z,8Z,11Z,14Z)-OH(16R)/2:0); PA(20:4(5Z,8Z,11Z,14Z)-OH(16R)/8:0); PA(20:4(5Z,8Z,11Z,14Z)-OH(16R)/a-13:0); PA(20:4(5Z,8Z,11Z,14Z)-OH(16R)/a-15:0); PA(20:4(5Z,8Z,11Z,14Z)-OH(16R)/a-17:0); PA(20:4(5Z,8Z,11Z,14Z)-OH(16R)/a-21:0); PA(20:4(5Z,8Z,11Z,14Z)-OH(16R)/a-25:0); PA(20:4(5Z,8Z,11Z,14Z)-OH(16R)/i-12:0); PA(20:4(5Z,8Z,11Z,14Z)-OH(16R)/i-13:0); PA(20:4(5Z,8Z,11Z,14Z)-OH(16R)/i-14:0); PA(20:4(5Z,8Z,11Z,14Z)-OH(16R)/i-15:0); PA(20:4(5Z,8Z,11Z,14Z)-OH(16R)/i-16:0); PA(20:4(5Z,8Z,11Z,14Z)-OH(16R)/i-17:0); PA(20:4(5Z,8Z,11Z,14Z)-OH(16R)/i-18:0); PA(20:4(5Z,8Z,11Z,14Z)-OH(16R)/i-19:0); PA(20:4(5Z,8Z,11Z,14Z)-OH(16R)/i-20:0); PA(20:4(5Z,8Z,11Z,14Z)-OH(16R)/i-21:0); PA(20:4(5Z,8Z,11Z,14Z)-OH(16R)/i-22:0); PA(20:4(5Z,8Z,11Z,14Z)-OH(16R)/i-24:0); PA(20:4(5Z,8Z,11Z,14Z)-OH(16R)/P-16:0); PA(20:4(5Z,8Z,11Z,14Z)-OH(17)/10:0); PA(20:4(5Z,8Z,11Z,14Z)-OH(17)/12:0); PA(20:4(5Z,8Z,11Z,14Z)-OH(17)/13:0); PA(20:4(5Z,8Z,11Z,14Z)-OH(17)/14:0); PA(20:4(5Z,8Z,11Z,14Z)-OH(17)/14:1(9Z)); PA(20:4(5Z,8Z,11Z,14Z)-OH(17)/15:0); PA(20:4(5Z,8Z,11Z,14Z)-OH(17)/16:0); PA(20:4(5Z,8Z,11Z,14Z)-OH(17)/16:1(9Z)); PA(20:4(5Z,8Z,11Z,14Z)-OH(17)/17:0); PA(20:4(5Z,8Z,11Z,14Z)-OH(17)/18:0); PA(20:4(5Z,8Z,11Z,14Z)-OH(17)/18:1(11Z)); PA(20:4(5Z,8Z,11Z,14Z)-OH(17)/18:1(9Z)); PA(20:4(5Z,8Z,11Z,14Z)-OH(17)/18:2(9Z,11Z)); PA(20:4(5Z,8Z,11Z,14Z)-OH(17)/18:2(9Z,12Z)); PA(20:4(5Z,8Z,11Z,14Z)-OH(17)/18:3(6Z,9Z,12Z)); PA(20:4(5Z,8Z,11Z,14Z)-OH(17)/18:3(9Z,12Z,15Z)); PA(20:4(5Z,8Z,11Z,14Z)-OH(17)/18:4(6Z,9Z,12Z,15Z)); PA(20:4(5Z,8Z,11Z,14Z)-OH(17)/19:0); PA(20:4(5Z,8Z,11Z,14Z)-OH(17)/19:2(10Z,13Z)); PA(20:4(5Z,8Z,11Z,14Z)-OH(17)/20:0); PA(20:4(5Z,8Z,11Z,14Z)-OH(17)/20:1(11Z)); PA(20:4(5Z,8Z,11Z,14Z)-OH(17)/20:2(11Z,14Z)); PA(20:4(5Z,8Z,11Z,14Z)-OH(17)/20:3(5Z,8Z,11Z)); PA(20:4(5Z,8Z,11Z,14Z)-OH(17)/20:3(8Z,11Z,14Z)); PA(20:4(5Z,8Z,11Z,14Z)-OH(17)/20:4(5Z,8Z,11Z,14Z)); PA(20:4(5Z,8Z,11Z,14Z)-OH(17)/20:4(8Z,11Z,14Z,17Z)); PA(20:4(5Z,8Z,11Z,14Z)-OH(17)/20:5(5Z,8Z,11Z,14Z,17Z)); PA(20:4(5Z,8Z,11Z,14Z)-OH(17)/21:0); PA(20:4(5Z,8Z,11Z,14Z)-OH(17)/22:0); PA(20:4(5Z,8Z,11Z,14Z)-OH(17)/22:1(13Z)); PA(20:4(5Z,8Z,11Z,14Z)-OH(17)/22:2(13Z,16Z)); PA(20:4(5Z,8Z,11Z,14Z)-OH(17)/22:4(7Z,10Z,13Z,16Z)); PA(20:4(5Z,8Z,11Z,14Z)-OH(17)/22:5(4Z,7Z,10Z,13Z,16Z)); PA(20:4(5Z,8Z,11Z,14Z)-OH(17)/22:5(7Z,10Z,13Z,16Z,19Z)); PA(20:4(5Z,8Z,11Z,14Z)-OH(17)/22:6(4Z,7Z,10Z,13Z,16Z,19Z)); PA(20:4(5Z,8Z,11Z,14Z)-OH(17)/24:0); PA(20:4(5Z,8Z,11Z,14Z)-OH(17)/24:1(15Z)); PA(20:4(5Z,8Z,11Z,14Z)-OH(17)/2:0); PA(20:4(5Z,8Z,11Z,14Z)-OH(17)/8:0); PA(20:4(5Z,8Z,11Z,14Z)-OH(17)/a-13:0); PA(20:4(5Z,8Z,11Z,14Z)-OH(17)/a-15:0); PA(20:4(5Z,8Z,11Z,14Z)-OH(17)/a-17:0); PA(20:4(5Z,8Z,11Z,14Z)-OH(17)/a-21:0); PA(20:4(5Z,8Z,11Z,14Z)-OH(17)/a-25:0); PA(20:4(5Z,8Z,11Z,14Z)-OH(17)/i-12:0); PA(20:4(5Z,8Z,11Z,14Z)-OH(17)/i-13:0); PA(20:4(5Z,8Z,11Z,14Z)-OH(17)/i-14:0); PA(20:4(5Z,8Z,11Z,14Z)-OH(17)/i-15:0); PA(20:4(5Z,8Z,11Z,14Z)-OH(17)/i-16:0); PA(20:4(5Z,8Z,11Z,14Z)-OH(17)/i-17:0); PA(20:4(5Z,8Z,11Z,14Z)-OH(17)/i-18:0); PA(20:4(5Z,8Z,11Z,14Z)-OH(17)/i-19:0); PA(20:4(5Z,8Z,11Z,14Z)-OH(17)/i-20:0); PA(20:4(5Z,8Z,11Z,14Z)-OH(17)/i-21:0); PA(20:4(5Z,8Z,11Z,14Z)-OH(17)/i-22:0); PA(20:4(5Z,8Z,11Z,14Z)-OH(17)/i-24:0); PA(20:4(5Z,8Z,11Z,14Z)-OH(17)/P-16:0); PA(20:4(5Z,8Z,11Z,14Z)-OH(18R)/10:0); PA(20:4(5Z,8Z,11Z,14Z)-OH(18R)/12:0); PA(20:4(5Z,8Z,11Z,14Z)-OH(18R)/13:0); PA(20:4(5Z,8Z,11Z,14Z)-OH(18R)/14:0); PA(20:4(5Z,8Z,11Z,14Z)-OH(18R)/14:1(9Z)); PA(20:4(5Z,8Z,11Z,14Z)-OH(18R)/15:0); PA(20:4(5Z,8Z,11Z,14Z)-OH(18R)/16:0); PA(20:4(5Z,8Z,11Z,14Z)-OH(18R)/16:1(9Z)); PA(20:4(5Z,8Z,11Z,14Z)-OH(18R)/17:0); PA(20:4(5Z,8Z,11Z,14Z)-OH(18R)/18:0); PA(20:4(5Z,8Z,11Z,14Z)-OH(18R)/18:1(11Z)); PA(20:4(5Z,8Z,11Z,14Z)-OH(18R)/18:1(9Z)); PA(20:4(5Z,8Z,11Z,14Z)-OH(18R)/18:2(9Z,11Z)); PA(20:4(5Z,8Z,11Z,14Z)-OH(18R)/18:2(9Z,12Z)); PA(20:4(5Z,8Z,11Z,14Z)-OH(18R)/18:3(6Z,9Z,12Z)); PA(20:4(5Z,8Z,11Z,14Z)-OH(18R)/18:3(9Z,12Z,15Z)); PA(20:4(5Z,8Z,11Z,14Z)-OH(18R)/18:4(6Z,9Z,12Z,15Z)); PA(20:4(5Z,8Z,11Z,14Z)-OH(18R)/19:0); PA(20:4(5Z,8Z,11Z,14Z)-OH(18R)/19:2(10Z,13Z)); PA(20:4(5Z,8Z,11Z,14Z)-OH(18R)/20:0); PA(20:4(5Z,8Z,11Z,14Z)-OH(18R)/20:1(11Z)); PA(20:4(5Z,8Z,11Z,14Z)-OH(18R)/20:2(11Z,14Z)); PA(20:4(5Z,8Z,11Z,14Z)-OH(18R)/20:3(5Z,8Z,11Z)); PA(20:4(5Z,8Z,11Z,14Z)-OH(18R)/20:3(8Z,11Z,14Z)); PA(20:4(5Z,8Z,11Z,14Z)-OH(18R)/20:4(5Z,8Z,11Z,14Z)); PA(20:4(5Z,8Z,11Z,14Z)-OH(18R)/20:4(8Z,11Z,14Z,17Z)); PA(20:4(5Z,8Z,11Z,14Z)-OH(18R)/20:5(5Z,8Z,11Z,14Z,17Z)); PA(20:4(5Z,8Z,11Z,14Z)-OH(18R)/21:0); PA(20:4(5Z,8Z,11Z,14Z)-OH(18R)/22:0); PA(20:4(5Z,8Z,11Z,14Z)-OH(18R)/22:1(13Z)); PA(20:4(5Z,8Z,11Z,14Z)-OH(18R)/22:2(13Z,16Z)); PA(20:4(5Z,8Z,11Z,14Z)-OH(18R)/22:4(7Z,10Z,13Z,16Z)); PA(20:4(5Z,8Z,11Z,14Z)-OH(18R)/22:5(4Z,7Z,10Z,13Z,16Z)); PA(20:4(5Z,8Z,11Z,14Z)-OH(18R)/22:5(7Z,10Z,13Z,16Z,19Z)); PA(20:4(5Z,8Z,11Z,14Z)-OH(18R)/22:6(4Z,7Z,10Z,13Z,16Z,19Z)); PA(20:4(5Z,8Z,11Z,14Z)-OH(18R)/24:0); PA(20:4(5Z,8Z,11Z,14Z)-OH(18R)/24:1(15Z)); PA(20:4(5Z,8Z,11Z,14Z)-OH(18R)/2:0); PA(20:4(5Z,8Z,11Z,14Z)-OH(18R)/8:0); PA(20:4(5Z,8Z,11Z,14Z)-OH(18R)/a-13:0); PA(20:4(5Z,8Z,11Z,14Z)-OH(18R)/a-15:0); PA(20:4(5Z,8Z,11Z,14Z)-OH(18R)/a-17:0); PA(20:4(5Z,8Z,11Z,14Z)-OH(18R)/a-21:0); PA(20:4(5Z,8Z,11Z,14Z)-OH(18R)/a-25:0); PA(20:4(5Z,8Z,11Z,14Z)-OH(18R)/i-12:0); PA(20:4(5Z,8Z,11Z,14Z)-OH(18R)/i-13:0); PA(20:4(5Z,8Z,11Z,14Z)-OH(18R)/i-14:0); PA(20:4(5Z,8Z,11Z,14Z)-OH(18R)/i-15:0); PA(20:4(5Z,8Z,11Z,14Z)-OH(18R)/i-16:0); PA(20:4(5Z,8Z,11Z,14Z)-OH(18R)/i-17:0); PA(20:4(5Z,8Z,11Z,14Z)-OH(18R)/i-18:0); PA(20:4(5Z,8Z,11Z,14Z)-OH(18R)/i-19:0); PA(20:4(5Z,8Z,11Z,14Z)-OH(18R)/i-20:0); PA(20:4(5Z,8Z,11Z,14Z)-OH(18R)/i-21:0); PA(20:4(5Z,8Z,11Z,14Z)-OH(18R)/i-22:0); PA(20:4(5Z,8Z,11Z,14Z)-OH(18R)/i-24:0); PA(20:4(5Z,8Z,11Z,14Z)-OH(18R)/P-16:0); PA(20:4(5Z,8Z,11Z,14Z)-OH(19S)/10:0); PA(20:4(5Z,8Z,11Z,14Z)-OH(19S)/12:0); PA(20:4(5Z,8Z,11Z,14Z)-OH(19S)/13:0); PA(20:4(5Z,8Z,11Z,14Z)-OH(19S)/14:0); PA(20:4(5Z,8Z,11Z,14Z)-OH(19S)/14:1(9Z)); PA(20:4(5Z,8Z,11Z,14Z)-OH(19S)/15:0); PA(20:4(5Z,8Z,11Z,14Z)-OH(19S)/16:0); PA(20:4(5Z,8Z,11Z,14Z)-OH(19S)/16:1(9Z)); PA(20:4(5Z,8Z,11Z,14Z)-OH(19S)/17:0); PA(20:4(5Z,8Z,11Z,14Z)-OH(19S)/18:0); PA(20:4(5Z,8Z,11Z,14Z)-OH(19S)/18:1(11Z)); PA(20:4(5Z,8Z,11Z,14Z)-OH(19S)/18:1(9Z)); PA(20:4(5Z,8Z,11Z,14Z)-OH(19S)/18:2(9Z,11Z)); PA(20:4(5Z,8Z,11Z,14Z)-OH(19S)/18:2(9Z,12Z)); PA(20:4(5Z,8Z,11Z,14Z)-OH(19S)/18:3(6Z,9Z,12Z)); PA(20:4(5Z,8Z,11Z,14Z)-OH(19S)/18:3(9Z,12Z,15Z)); PA(20:4(5Z,8Z,11Z,14Z)-OH(19S)/18:4(6Z,9Z,12Z,15Z)); PA(20:4(5Z,8Z,11Z,14Z)-OH(19S)/19:0); PA(20:4(5Z,8Z,11Z,14Z)-OH(19S)/19:2(10Z,13Z)); PA(20:4(5Z,8Z,11Z,14Z)-OH(19S)/20:0); PA(20:4(5Z,8Z,11Z,14Z)-OH(19S)/20:1(11Z)); PA(20:4(5Z,8Z,11Z,14Z)-OH(19S)/20:2(11Z,14Z)); PA(20:4(5Z,8Z,11Z,14Z)-OH(19S)/20:3(5Z,8Z,11Z)); PA(20:4(5Z,8Z,11Z,14Z)-OH(19S)/20:3(8Z,11Z,14Z)); PA(20:4(5Z,8Z,11Z,14Z)-OH(19S)/20:4(5Z,8Z,11Z,14Z)); PA(20:4(5Z,8Z,11Z,14Z)-OH(19S)/20:4(8Z,11Z,14Z,17Z)); PA(20:4(5Z,8Z,11Z,14Z)-OH(19S)/20:5(5Z,8Z,11Z,14Z,17Z)); PA(20:4(5Z,8Z,11Z,14Z)-OH(19S)/21:0); PA(20:4(5Z,8Z,11Z,14Z)-OH(19S)/22:0); PA(20:4(5Z,8Z,11Z,14Z)-OH(19S)/22:1(13Z)); PA(20:4(5Z,8Z,11Z,14Z)-OH(19S)/22:2(13Z,16Z)); PA(20:4(5Z,8Z,11Z,14Z)-OH(19S)/22:4(7Z,10Z,13Z,16Z)); PA(20:4(5Z,8Z,11Z,14Z)-OH(19S)/22:5(4Z,7Z,10Z,13Z,16Z)); PA(20:4(5Z,8Z,11Z,14Z)-OH(19S)/22:5(7Z,10Z,13Z,16Z,19Z)); PA(20:4(5Z,8Z,11Z,14Z)-OH(19S)/22:6(4Z,7Z,10Z,13Z,16Z,19Z)); PA(20:4(5Z,8Z,11Z,14Z)-OH(19S)/24:0); PA(20:4(5Z,8Z,11Z,14Z)-OH(19S)/24:1(15Z)); PA(20:4(5Z,8Z,11Z,14Z)-OH(19S)/2:0); PA(20:4(5Z,8Z,11Z,14Z)-OH(19S)/8:0); PA(20:4(5Z,8Z,11Z,14Z)-OH(19S)/a-13:0); PA(20:4(5Z,8Z,11Z,14Z)-OH(19S)/a-15:0); PA(20:4(5Z,8Z,11Z,14Z)-OH(19S)/a-17:0); PA(20:4(5Z,8Z,11Z,14Z)-OH(19S)/a-21:0); PA(20:4(5Z,8Z,11Z,14Z)-OH(19S)/a-25:0); PA(20:4(5Z,8Z,11Z,14Z)-OH(19S)/i-12:0); PA(20:4(5Z,8Z,11Z,14Z)-OH(19S)/i-13:0); PA(20:4(5Z,8Z,11Z,14Z)-OH(19S)/i-14:0); PA(20:4(5Z,8Z,11Z,14Z)-OH(19S)/i-15:0); PA(20:4(5Z,8Z,11Z,14Z)-OH(19S)/i-16:0); PA(20:4(5Z,8Z,11Z,14Z)-OH(19S)/i-17:0); PA(20:4(5Z,8Z,11Z,14Z)-OH(19S)/i-18:0); PA(20:4(5Z,8Z,11Z,14Z)-OH(19S)/i-19:0); PA(20:4(5Z,8Z,11Z,14Z)-OH(19S)/i-20:0); PA(20:4(5Z,8Z,11Z,14Z)-OH(19S)/i-21:0); PA(20:4(5Z,8Z,11Z,14Z)-OH(19S)/i-22:0); PA(20:4(5Z,8Z,11Z,14Z)-OH(19S)/i-24:0); PA(20:4(5Z,8Z,11Z,14Z)-OH(19S)/P-16:0); PA(20:4(5Z,8Z,11Z,14Z)-OH(20)/10:0); PA(20:4(5Z,8Z,11Z,14Z)-OH(20)/12:0); PA(20:4(5Z,8Z,11Z,14Z)-OH(20)/13:0); PA(20:4(5Z,8Z,11Z,14Z)-OH(20)/14:0); PA(20:4(5Z,8Z,11Z,14Z)-OH(20)/14:1(9Z)); PA(20:4(5Z,8Z,11Z,14Z)-OH(20)/15:0); PA(20:4(5Z,8Z,11Z,14Z)-OH(20)/16:0); PA(20:4(5Z,8Z,11Z,14Z)-OH(20)/16:1(9Z)); PA(20:4(5Z,8Z,11Z,14Z)-OH(20)/17:0); PA(20:4(5Z,8Z,11Z,14Z)-OH(20)/18:0); PA(20:4(5Z,8Z,11Z,14Z)-OH(20)/18:1(11Z)); PA(20:4(5Z,8Z,11Z,14Z)-OH(20)/18:1(9Z)); PA(20:4(5Z,8Z,11Z,14Z)-OH(20)/18:2(9Z,11Z)); PA(20:4(5Z,8Z,11Z,14Z)-OH(20)/18:2(9Z,12Z)); PA(20:4(5Z,8Z,11Z,14Z)-OH(20)/18:3(6Z,9Z,12Z)); PA(20:4(5Z,8Z,11Z,14Z)-OH(20)/18:3(9Z,12Z,15Z)); PA(20:4(5Z,8Z,11Z,14Z)-OH(20)/18:4(6Z,9Z,12Z,15Z)); PA(20:4(5Z,8Z,11Z,14Z)-OH(20)/19:0); PA(20:4(5Z,8Z,11Z,14Z)-OH(20)/19:2(10Z,13Z))